One subsystem of Generated by homology with MetaCyc database (JunGeng/Microbiota-D3), a genome-scale metabolic model of Dorea longicatena DSM 13814: 4 reactions and 3 genes.

- IMP + H2O ⇌ 5-formamido-1-(5-phospho-D-ribosyl)-imidazole-4-carboxamide in the system. inosine monophosphate cyclohydrolase;IMP cyclohydrolase (EC 3.5.4.10), encoded by NQ508_RS09830.
- 5-amino-1-(5-phospho-D-ribosyl)imidazole-4-carboxamide + FORMYL-THF-GLU-N ⇌ 5-formamido-1-(5-phospho-D-ribosyl)-imidazole-4-carboxamide + H4PteGlun in the system. phosphoribosylaminoimidazolecarboxamide formyltransferase;AICAR transformylase;aminoimidazole carboxamide ribonucleotide formyltransferase (EC 2.1.2.3), encoded by NQ508_RS09830.
- ATP + L-aspartate + 5-amino-1-(5-phospho-D-ribosyl)imidazole-4-carboxylate → ADP + 5'-phosphoribosyl-4-(N-succinocarboxamide)-5-aminoimidazole + H+ + phosphate in the system. phosphoribosylaminoimidazole-succinocarboxamide synthase;phosphoribosylamidoimidazole-succinocarboxamide synthetase (EC 6.3.2.6), encoded by NQ508_RS11755.
- 5'-phosphoribosyl-4-(N-succinocarboxamide)-5-aminoimidazole ⇌ 5-amino-1-(5-phospho-D-ribosyl)imidazole-4-carboxamide + fumarate in the system. adenylosuccinate lyase;SAICAR lyase;5'-phosphoribosyl-4-(N-succinocarboxamide)-5-aminoimidazole lyase (EC 4.3.2.2), encoded by purB.

Genes: NQ508_RS09830, purB, NQ508_RS11755

Subsystem: inosine-5'-phosphate biosynthesis I